Vitamin B6 metabolism in Staphylococcus aureus 08BA02176
Subsystem of Path2Models BMID000000142372, a genome-scale metabolic model of Staphylococcus aureus 08BA02176. It holds 8 reactions and 4 genes.
The model assigns no subsystems; reactions are grouped by the KEGG pathway of their KEGG reaction, so a group may be only a fragment of its pathway. Arrows are two-way because the pipeline did not curate directions.

1. ATP:pyridoxal 5'-phosphotransferase (MNXR4534_i), EC 2.7.1.35
   H(+) + pyridoxamine 5'-phosphate(1-) + ADP ⇌ ATP + pyridoxaminium(1+)  (intracellular)
   Genes: C248_0655

2. pyridoxamine-5'-phosphate phosphohydrolase (MNXR3064_i), EC 3.1.3.74
   H2O + pyridoxamine 5'-phosphate(1-) ⇌ pyridoxaminium(1+) + phosphate  (intracellular)
   Genes: C248_0655

3. ATP:pyridoxine 5'-phosphotransferase (MNXR4539_i), EC 2.7.1.-, 2.7.1.35
   H(+) + pyridoxine 5'-phosphate(2-) + ADP ⇌ ATP + pyridoxine  (intracellular)
   Genes: C248_0655

4. pyridoxine-5'-phosphate phosphohydrolase (MNXR4141_i), EC 3.1.3.74
   H2O + pyridoxine 5'-phosphate(2-) ⇌ pyridoxine + phosphate  (intracellular)
   Genes: C248_0655

5. O-Phospho-4-hydroxy-L-threonine phospho-lyase (adding water) (MNXR239_i), EC 4.2.3.1
   H2O + 4-(phosphonooxy)-L-threonine ⇌ 4-hydroxy-L-threonine + phosphate  (intracellular)
   Genes: C248_1364

6. Pyridoxal 5-phosphate synthase (MNXR60414_i), EC 4.3.3.6
   H(+) + pyridoxal 5'-phosphate + 3 H2O + L-glutamate + phosphate ⇌ D-ribulose 5-phosphate(2-) + L-glutamine zwitterion + D-glyceraldehyde 3-phosphate  (intracellular)
   Genes: C248_0591 or C248_0590

7. ATP:pyridoxal 5'-phosphotransferase (MNXR4538_i), EC 2.7.1.35
   H(+) + pyridoxal 5'-phosphate + ADP ⇌ ATP + pyridoxal  (intracellular)
   Genes: C248_0655

8. pyridoxal-5'-phosphate phosphohydrolase (MNXR4543_i), EC 3.1.3.74
   pyridoxal + phosphate ⇌ pyridoxal 5'-phosphate + H2O  (intracellular)
   Genes: C248_0655

Genes: C248_0591, C248_0590, C248_0655, C248_1364